Cysteine and methionine metabolism in Alloalcanivorax dieselolei B5
Subsystem of KBase model GCF_000300005.1, a genome-scale metabolic model of Alloalcanivorax dieselolei B5. It holds 19 reactions and 18 genes.
The model file names no subsystems; reactions are grouped by the subsystem or pathway that their identifiers have in BiGG, VMH, KEGG or MetaCyc, so a group may be only a fragment of its pathway.

1. acetyl-CoA:L-serine O-acetyltransferase (rxn00423_c0), EC 2.3.1.30
   Acetyl-CoA + L-Serine -> CoA + O-Acetyl-L-serine  (cytosol)
   Genes: B5T_RS18100

2. O3-acetyl-L-serine:hydrogen-sulfide 2-amino-2-carboxyethyltransferase (rxn00649_c0), EC 2.5.1.47, 2.5.1.65
   H2S + O-Acetyl-L-serine -> Acetate + L-Cysteine  (cytosol)
   Genes: B5T_RS07560

3. O4-succinyl-L-homoserine:hydrogen sulfide S-(3-amino-3-carboxypropyl)transferase (rxn05957_c0), EC 2.5.1.-, 2.5.1.48
   H2S + O-Succinyl-L-homoserine -> Succinate + Homocysteine  (cytosol)
   Genes: B5T_RS21140 and B5T_RS12975

4. 5-Methyltetrahydropteroyltri-L-glutamate:L-homocysteine S-methyltransferase (rxn03052_c0), EC 2.1.1.14
   Homocysteine + 5-Methyltetrahydropteroyltri-L-glutamate <-> L-Methionine + Tetrahydropteroyltri-L-glutamate  (cytosol)
   Genes: B5T_RS07690

5. ATP:L-methionine S-adenosyltransferase (rxn00126_c0), EC 2.5.1.6
   H2O + ATP + L-Methionine -> Phosphate + PPi + S-Adenosyl-L-methionine + H+  (cytosol)
   Genes: B5T_RS01255

6. S-adenosyl-L-methionine carboxy-lyase [(5-deoxy-5-adenosyl)(3-aminopropyl)methylsulfonium-forming] (rxn00127_c0), EC 4.1.1.50
   S-Adenosyl-L-methionine + H+ -> CO2 + S-Adenosylmethioninamine  (cytosol)
   Genes: B5T_RS04945

7. S-Adenosylmethioninamine:putrescine 3-aminopropyltransferase (rxn01406_c0), EC 2.5.1.16
   Putrescine + S-Adenosylmethioninamine -> H+ + 5-Methylthioadenosine + Spermidine  (cytosol)
   Genes: B5T_RS20700

8. S-methyl-5'-thioadenosine:phosphate S-methyl-5-thio-alpha-D-ribosyl-transferase (rxn01022_c0), EC 2.4.2.28
   Phosphate + 5-Methylthioadenosine <-> Adenine + methylthioribose-1-phosphate  (cytosol)
   Genes: B5T_RS09235

9. 5-Methylthio-5-deoxy-D-ribose-1-phosphate ketol-isomerase (rxn03057_c0), EC 5.3.1.23
   methylthioribose-1-phosphate <-> methylthioribulose-1-phosphate  (cytosol)
   Genes: B5T_RS10985

10. S-Methyl-5-thio-D-ribulose-1-phosphate hydro-lyase (rxn05104_c0), EC 4.2.1.109
   methylthioribulose-1-phosphate -> H2O + 2,3-diketo5-methylthio-1-phosphopentane  (cytosol)
   Genes: B5T_RS10980

11. 2,3-diketo-5-methylthiopentyl-1-phosphate keto---enol-isomerase (rxn05105_c0), EC 3.1.3.77, 5.3.2.5
   2,3-diketo5-methylthio-1-phosphopentane <-> 2-Hydroxy-3-keto-5-methylthiopentenyl-1-phosphate  (cytosol)
   Genes: B5T_RS10970

12. 2-hydroxy-5-(methylthio)-3-oxopent-1-enyl phosphate phosphohydrolase (rxn05106_c0), EC 3.1.3.77, 3.1.3.87
   H2O + 2-Hydroxy-3-keto-5-methylthiopentenyl-1-phosphate -> Phosphate + 1,2-dihydroxy-3-keto-5-methylthiopentene  (cytosol)
   Genes: B5T_RS10970

13. 1,2-dihydroxy-5-(methylthio)pent-1-en-3-one:oxygen oxidoreductase (formate-forming) (rxn05092_c0), EC 1.13.11.54
   O2 + 1,2-dihydroxy-3-keto-5-methylthiopentene -> Formate + 2 H+ + 4-methylthio 2-oxobutyrate  (cytosol)
   Genes: B5T_RS10975

14. L-methionine:oxidized-thioredoxin S-oxidoreductase (rxn06077_c0), EC 1.8.4.13, 1.8.4.14
   H2O + L-Methionine + trdox <-> L-Methionine S-oxide + trdrd  (cytosol)
   Genes: B5T_RS12310 and B5T_RS21855

15. O-acetyl-L-homoserine acetate-lyase (L-homocysteine forming) (rxn06078_c0)
   H2S2O3 + O-Acetyl-L-homoserine + trdrd -> Acetate + H+ + Sulfite + Homocysteine + trdox  (cytosol)
   Genes: B5T_RS21140 and B5T_RS12975

16. 5-Methyltetrahydrofolate:L-homocysteine S-methyltransferase (rxn00693_c0), EC 2.1.1.13
   Homocysteine + 5-Methyltetrahydrofolate <-> L-Methionine + Tetrahydrofolate  (cytosol)
   Genes: B5T_RS10950

17. S-Adenosyl-L-homocysteine hydrolase (rxn00141_c0), EC 3.3.1.1
   H2O + S-Adenosyl-homocysteine <-> Homocysteine + Adenosine  (cytosol)
   Genes: B5T_RS01245

18. Acetyl-CoA:L-homoserine O-acetyltransferase (rxn01303_c0), EC 2.3.1.31
   Acetyl-CoA + L-Homoserine -> CoA + O-Acetyl-L-homoserine  (cytosol)
   Genes: B5T_RS01105

19. O-acetyl-L-homoserine:hydrogen sulfide S-(3-amino-3-carboxypropyl)transferase (rxn00952_c0), EC 2.5.1.49, 4.2.99.10
   H2S + O-Acetyl-L-homoserine -> Acetate + Homocysteine  (cytosol)
   Genes: B5T_RS21140 and B5T_RS12975